One subsystem of SRR9222310.asm1 (Gibbons-Lab/2021_microbiome_course_data), a genome-scale metabolic model of an organism or community that the file does not name: 5 reactions and 2 genes.
The model file names no subsystems; reactions are grouped by the subsystem or pathway that their identifiers have in BiGG, VMH, KEGG or MetaCyc, so a group may be only a fragment of its pathway.

reaction | equation | compartment | EC | gene rule | PMID
Benzyl alcohol dehydrogenase | Benzyl alcohol + NAD+ <-> Benzaldehyde + H+ + NADH | cytosol | 1.1.1.1, 1.1.1.21, 1.1.1.90 | k141_54_83 | -
Benzaldehyde dehydrogenase | Benzaldehyde + H2O + NAD+ <-> Benzoate + 2 H+ + NADH | cytosol | 1.2.1.28, 1.2.1.29 | - | -
Benzoate CoA ligase | ATP + Benzoate + CoA + 4 H+ -> AMP + Benzoyl-CoA + Diphosphate | cytosol | 6.2.1.25 | - | -
Benzoylsuccinyl-CoA thiolase | CoA + 4 H+ + O-Succinylbenzoyl-CoA <-> Benzoyl-CoA + Succinyl-CoA | cytosol | - | - | -
2-[hydroxy(phenyl)methyl]-succinyl-CoA dehydrogenase | (Hydroxymethylphenyl)succinyl-CoA + NAD+ <-> H+ + NADH + O-Succinylbenzoyl-CoA | cytosol | - | k141_68_446 | -

Genes: k141_54_83, k141_68_446

Subsystem: Aromatic Compound degradation